# Starch and sucrose metabolism - Peribacillus sp. JNUCC41
KEGG pathway perj00500
Organism: Peribacillus sp. JNUCC41 (Prokaryotes > Bacteria > Bacilli > Peribacillus)
Genes are placed on KEGG's reference pathway by orthology. The organism may not use every step.
Class: Metabolism > Carbohydrate metabolism

Glycogen biosynthesis, glucose-1P => glycogen/starch (module M00854, complete in this genome)
1) D-Glucose 1-phosphate => UDP-glucose. UTP + D-Glucose 1-phosphate <=> Diphosphate + UDP-glucose (R00289, EC 2.7.7.9). Catalysed by UTP--glucose-1-phosphate uridylyltransferase: galU (JNUCC41_05475), galU (JNUCC41_13490), galU (JNUCC41_22380).
2) UDP-glucose => Amylose. Reaction R00292. No gene is listed for this step.
3) From the substrate of step 1: D-Glucose 1-phosphate => ADP-glucose. ATP + D-Glucose 1-phosphate <=> Diphosphate + ADP-glucose (R00948, EC 2.7.7.27). Catalysed by glucose-1-phosphate adenylyltransferase: glgD (JNUCC41_22480), JNUCC41_22485.
4) ADP-glucose => Amylose. ADP-glucose + Amylose <=> ADP + Amylose (R02421, EC 2.4.1.21). Catalysed by starch synthase: glgA (JNUCC41_22475).
5) Amylose <=> Starch (R02110, EC 2.4.1.18). Catalysed by 1,4-alpha-glucan branching enzyme: glgB (JNUCC41_22490).

Further reactions
Starch => D-Glucose 1-phosphate. Starch + Orthophosphate <=> Amylose + D-Glucose 1-phosphate (R02111, EC 2.4.1.1). Catalysed by pullulanase: pulA (JNUCC41_22205).
D-Glucose 1-phosphate <=> D-Glucose 6-phosphate (R08639, EC 5.4.2.2). Catalysed by phosphoglucomutase: JNUCC41_13695, JNUCC41_22345.
D-Glucose => D-Glucose 6-phosphate. ATP + D-Glucose <=> ADP + D-Glucose 6-phosphate (R00299, EC 2.7.1.2). Catalysed by glucokinase: JNUCC41_25990.
D-Glucose 6-phosphate <=> D-Fructose 6-phosphate (R00771, EC 5.3.1.9). Catalysed by glucose-6-phosphate isomerase: JNUCC41_06615.
alpha,alpha'-Trehalose 6-phosphate => D-Glucose + D-Glucose 6-phosphate. H2O + alpha,alpha'-Trehalose 6-phosphate <=> D-Glucose + D-Glucose 6-phosphate (R00837, EC 3.2.1.93). Catalysed by trehalose-6-phosphate hydrolase: treC (JNUCC41_18940).
alpha,alpha-Trehalose => alpha,alpha'-Trehalose 6-phosphate. alpha,alpha-Trehalose + Protein N(pi)-phospho-L-histidine <=> alpha,alpha'-Trehalose 6-phosphate + Protein histidine (R02780, EC 2.7.1.201). Catalysed by sugar PTS system EIIA component: JNUCC41_03595; trehalose PTS system EIIBC or EIIBCA component: treP (JNUCC41_18935).
Cellobiose => 6-Phospho-beta-D-glucosyl-(1,4)-D-glucose. Protein N(pi)-phospho-L-histidine + Cellobiose <=> Protein histidine + 6-Phospho-beta-D-glucosyl-(1,4)-D-glucose (R11172, EC 2.7.1.205). Catalysed by cellobiose PTS system EIIA component: JNUCC41_17520; cellobiose PTS system EIIB component: JNUCC41_17510, JNUCC41_24365; cellobiose PTS system EIIC component: JNUCC41_17515, JNUCC41_24360.
6-Phospho-beta-D-glucosyl-(1,4)-D-glucose => D-Glucose 6-phosphate + D-Glucose. 6-Phospho-beta-D-glucosyl-(1,4)-D-glucose + H2O <=> D-Glucose + D-Glucose 6-phosphate (R00839, EC 3.2.1.86). Catalysed by 6-phospho-beta-glucosidase: JNUCC41_17525, JNUCC41_24350; 6-phospho-beta-glucosidase: JNUCC41_15470.
Starch <=> Dextrin + Maltose (R02112, EC 3.2.1.1, 3.2.1.133). Catalysed by alpha-amylase: JNUCC41_08750; cyclomaltodextrinase / maltogenic alpha-amylase / neopullulanase: JNUCC41_14870.
Maltose => D-Glucose. Maltose + H2O <=> 2 D-Glucose (R00028, EC 3.2.1.20). Catalysed by alpha-glucosidase: JNUCC41_14885.
Maltose => Maltose 6'-phosphate. Protein N(pi)-phospho-L-histidine + Maltose <=> Protein histidine + Maltose 6'-phosphate (R04111, EC 2.7.1.208). Catalysed by sugar PTS system EIIA component: JNUCC41_03595; maltose/glucose PTS system EIICB component: JNUCC41_04080.
Dextrin => D-Glucose. Dextrin + H2O <=> D-Glucose + Dextrin (R01791, EC 3.2.1.10). Catalysed by oligo-1,6-glucosidase: JNUCC41_07105.
Cyclomaltodextrin => Maltodextrin. Cyclomaltodextrin + H2O <=> Maltodextrin (R03122, EC 3.2.1.54). Catalysed by cyclomaltodextrinase / maltogenic alpha-amylase / neopullulanase: JNUCC41_14870.
Maltodextrin => Maltose. Maltodextrin + H2O <=> Maltose (R11262, EC 3.2.1.1, 3.2.1.133). Catalysed by alpha-amylase: JNUCC41_08750; cyclomaltodextrinase / maltogenic alpha-amylase / neopullulanase: JNUCC41_14870.
Sucrose => D-Glucose + D-Fructose. Sucrose + H2O <=> D-Fructose + D-Glucose (R00801, EC 3.2.1.10, 3.2.1.20). Catalysed by oligo-1,6-glucosidase: JNUCC41_07105; alpha-glucosidase: JNUCC41_14885.
Sucrose => Sucrose 6-phosphate. Sucrose + Protein N(pi)-phospho-L-histidine <=> Sucrose 6-phosphate + Protein histidine (R00811, EC 2.7.1.211). Catalysed by sucrose PTS system EIIBCA or EIIBC component: JNUCC41_20590.
Isomaltose => D-Glucose. Isomaltose + H2O <=> alpha-D-Glucose + D-Glucose (R01718, EC 3.2.1.10). Catalysed by oligo-1,6-glucosidase: JNUCC41_07105.

Compounds on the reference map, across all species
UDP-glucose; D-Glucose; D-Fructose 6-phosphate; Sucrose; D-Glucose 6-phosphate; D-Fructose; D-Glucose 1-phosphate; Cellobiose; Maltose; Isomaltose; Starch; Dextran; GDP-glucose; ADP-glucose; CDP-glucose; beta-D-Glucose 1-phosphate; alpha,alpha'-Trehalose 6-phosphate; Amylose; Dextrin; Cellulose; beta-D-Glucoside; 1,3-beta-D-Glucan; Cyclomaltodextrin; alpha,alpha-Trehalose; alpha-D-Glucose 1,6-bisphosphate; Levanbiose; Cellodextrin; Maltodextrin; Sucrose 6'-phosphate; Maltose 6'-phosphate; (2,1-beta-D-Fructosyl)n; 6-Phospho-beta-D-glucosyl-(1,4)-D-glucose; 3-Ketosucrose; Levan; 1-alpha-D-[(1->4)-alpha-D-Glucosyl](n-1)-alpha-D-glucopyranoside; Sucrose 6-phosphate; alpha-Maltose 1-phosphate

Modules complete in this genome
Glycogen biosynthesis, glucose-1P => glycogen/starch (M00854)

Related pathways
Glycolysis / Gluconeogenesis; Mycolic acid biosynthesis; Amino sugar and nucleotide sugar metabolism
